bin_007 (David-Lee86/min-com-choc): genome-scale metabolic model of an organism or community that the file does not name
File bin_007.sbml in the GitHub repository David-Lee86/min-com-choc.

The model has 1894 reactions, 2062 metabolites and 1228 genes. Metabolites by compartment: cytosol 2007, extracellular 55.

Subsystems (reactions, genes):
- Reactions with no subsystem: 891, 748
- oleate beta-oxidation: 35, 7
- palmitate biosynthesis II (type II fatty acid synthase): 31, 13
- PWY-8279: 29, 12
- tRNA charging: 21, 35
- cholesterol degradation to androstenedione I (cholesterol oxidase): 17, 6
- mixed acid fermentation: 16, 15
- cob(II)yrinate a,c-diamide biosynthesis I (early cobalt insertion): 15, 11
- hopanoid biosynthesis (bacteria): 14, 2
- cob(II)yrinate a,c-diamide biosynthesis II (late cobalt incorporation): 13, 12
- gluconeogenesis I: 13, 18
- octanoyl-[acyl-carrier protein] biosynthesis (mitochondria, yeast): 12, 11
- peptidoglycan maturation (meso-diaminopimelate containing): 12, 11
- 8-amino-7-oxononanoate biosynthesis I: 11, 16
- glycolysis III (from glucose): 11, 17
- tRNA-uridine 2-thiolation and selenation (bacteria): 11, 3
- tRNA processing: 10, 7
- L-histidine biosynthesis: 10, 12
- [2Fe-2S] iron-sulfur cluster biosynthesis: 10, 2
- lipid IVA biosynthesis (P. gingivalis): 9, 7
- methylerythritol phosphate pathway I: 9, 10
- methylerythritol phosphate pathway II: 9, 10
- flavin biosynthesis I (bacteria and plants): 9, 6
- L-lysine biosynthesis I: 9, 15
- N10-formyl-tetrahydrofolate biosynthesis: 9, 9
- pyrimidine deoxyribonucleotides de novo biosynthesis I: 9, 7
- L-arginine biosynthesis III (via N-acetyl-L-citrulline): 9, 11
- ubiquinol-8 biosynthesis (prokaryotic): 8, 4
- UDP-N-acetylmuramoyl-pentapeptide biosynthesis I (meso-diaminopimelate containing): 8, 9
- peptidoglycan recycling II: 8, 13
- superpathway of glucose and xylose degradation: 8, 6
- partial TCA cycle (obligate autotrophs): 8, 9
- ethylene biosynthesis III (microbes): 7, 2
- chlorosalicylate degradation: 7, 2
- pyridoxal 5'-phosphate biosynthesis I: 7, 4
- pyrroloquinoline quinone biosynthesis: 7, 1
- thiazole component of thiamine diphosphate biosynthesis II: 7, 2
- UTP and CTP dephosphorylation I: 7, 3
- L-isoleucine biosynthesis I (from threonine): 7, 11
- S-methyl-5-thio-alpha-D-ribose 1-phosphate degradation I: 7, 4
- Entner-Doudoroff pathway I: 7, 8
- fatty acid beta-oxidation I: 7, 4
- L-tryptophan biosynthesis: 6, 9
- ppGpp biosynthesis: 6, 6
- UMP biosynthesis I: 6, 7
- lipid IVA biosynthesis (generic): 6, 7
- lipid IVA biosynthesis (H. pylori): 6, 7
- lipid IVA biosynthesis: 6, 7
- lipid IVA biosynthesis (P. putida): 6, 7
- adenosylcobinamide-GDP biosynthesis from cobyrinate a,c-diamide: 6, 3
- inosine-5'-phosphate biosynthesis I: 6, 9
- thiazole component of thiamine diphosphate biosynthesis I: 6, 4
- stearate biosynthesis IV: 6, 10
- L-leucine biosynthesis: 6, 2
- NAD de novo biosynthesis I (from aspartate): 6, 4
- NAD de novo biosynthesis IV (anaerobic): 6, 4
- molybdopterin biosynthesis: 6, 5
- pyridoxal 5'-phosphate salvage I: 6, 2
- (Kdo)2-lipid A biosynthesis (P. gingivalis): 6, 3
- L-threonine degradation I: 6, 2
- tetrapyrrole biosynthesis I (from glutamate): 6, 8
- glyoxylate cycle: 6, 6
- porphyran degradation: 6, 2
- purine deoxyribonucleosides salvage: 6, 2
- selenate reduction: 5, 2
- superpathway of adenosylcobalamin salvage from cobinamide I: 5, 4
- adenosylcobinamide-GDP salvage from cobinamide I: 5, 1
- dTDP-L-rhamnose biosynthesis: 5, 5
- pentose phosphate pathway (non-oxidative branch): 5, 3
- D-galactose degradation I (Leloir pathway): 5, 4
- fatty acid elongation -- saturated: 5, 11
- glucose and glucose-1-phosphate degradation: 5, 15
- glucose degradation (oxidative): 5, 9
- cinnamate and 3-hydroxycinnamate degradation to 2-hydroxypentadienoate: 5, 1
- adenosine nucleotides degradation II: 5, 4
- UDP-N-acetyl-D-glucosamine biosynthesis I: 5, 8
- CMP-3-deoxy-D-manno-octulosonate biosynthesis: 5, 4
- chorismate biosynthesis from 3-dehydroquinate: 5, 9
- protein S-nitrosylation and denitrosylation: 5, 1
- (Kdo)2-lipid A biosynthesis (P. putida): 5, 3
- pyrimidine deoxyribonucleosides salvage: 5, 3
- D-galacturonate degradation I: 5, 2
- L-tryptophan degradation to 2-amino-3-carboxymuconate semialdehyde: 5, 6
- dimethyl sulfide degradation II (oxidation): 5, 1
- L-arginine degradation II (AST pathway): 5, 1
- adenosylcobalamin salvage from cobalamin: 5, 0
- phospholipases: 5, 2
- urea cycle: 5, 6
- 5-aminoimidazole ribonucleotide biosynthesis I: 5, 9
- L-ornithine biosynthesis I: 5, 5
- NAD salvage pathway II (PNC IV cycle): 5, 4
- folate polyglutamylation: 5, 2
- dipyrromethane cofactor biosynthesis: 4, 0
- biotin biosynthesis from 8-amino-7-oxononanoate I: 4, 2
- D-glucarate degradation I: 4, 3
- D-galactarate degradation I: 4, 2
- preQ0 biosynthesis: 4, 7
- L-valine biosynthesis: 4, 11
- gondoate biosynthesis (anaerobic): 4, 11
- CDP-diacylglycerol biosynthesis II: 4, 7
- CDP-diacylglycerol biosynthesis I: 4, 7
- biotin-carboxyl carrier protein assembly: 4, 4
- formaldehyde oxidation VII (THF pathway): 4, 3
- PWY1ZNC-1: 4, 6
- reactive oxygen species degradation: 4, 6
- aerobic respiration II (cytochrome c) (yeast): 4, 8
- aerobic respiration I (cytochrome c): 4, 37
- queuosine biosynthesis: 4, 4
- heme b biosynthesis I (aerobic): 4, 3
- NAD biosynthesis from 2-amino-3-carboxymuconate semialdehyde: 4, 4
- phosphopantothenate biosynthesis I: 4, 4
- D-fructuronate degradation: 4, 3
- inosine 5'-phosphate degradation: 4, 2
- NADPH repair (prokaryotes): 4, 1
- NADH repair (prokaryotes): 4, 1
- protocatechuate degradation II (ortho-cleavage pathway): 4, 1
- pyrimidine deoxyribonucleotide phosphorylation: 4, 2
- guanosine ribonucleotides de novo biosynthesis: 4, 5
- GDP-mannose biosynthesis: 4, 8
- L-proline biosynthesis I: 4, 3
- L-arginine biosynthesis I (via L-ornithine): 4, 6
- 8-oxo-(d)GTP detoxification I: 4, 3
- siroheme biosynthesis: 4, 1
- 5-methoxy-6-methylbenzimidazolyl adenosylcobamide biosynthesis from adenosylcobinamide-GDP: 3, 3
- 5-methoxybenzimidazolyl adenosylcobamide biosynthesis from adenosylcobinamide-GDP: 3, 3
- 5-hydroxybenzimidazolyl adenosylcobamide biosynthesis from adenosylcobinamide-GDP: 3, 3
- 2-methyladeninyl adenosylcobamide biosynthesis from adenosylcobinamide-GDP: 3, 3
- adeninyl adenosylcobamide biosynthesis from adenosylcobinamide-GDP: 3, 3
- 5-methylbenzimidazolyl adenosylcobamide biosynthesis from adenosylcobinamide-GDP: 3, 3
- benzimidazolyl adenosylcobamide biosynthesis from adenosylcobinamide-GDP: 3, 3
- adenosylcobalamin biosynthesis from adenosylcobinamide-GDP I: 3, 3
- pentose phosphate pathway (oxidative branch) I: 3, 4
- L-tyrosine biosynthesis I: 3, 5
- L-phenylalanine biosynthesis I: 3, 4
- D-galactarate degradation II: 3, 3
- D-glucarate degradation II: 3, 4
- pyruvate fermentation to (S)-acetoin: 3, 10
- L-phenylalanine degradation II (anaerobic): 3, 2
- glycine cleavage: 3, 8
- triacylglycerol degradation: 3, 3
- thiamine diphosphate biosynthesis III (Staphylococcus): 3, 3
- NAD salvage pathway III (to nicotinamide riboside): 3, 2
- pyruvate decarboxylation to acetyl CoA: 3, 10
- L-proline degradation I: 3, 1
- formaldehyde oxidation II (glutathione-dependent): 3, 2
- L-arginine degradation I (arginase pathway): 3, 2
- L-homoserine biosynthesis: 3, 5
- epoxysqualene biosynthesis: 3, 0
- D-phenylglycine degradation: 3, 2
- adenosine ribonucleotides de novo biosynthesis: 3, 4
- ethanol degradation II: 3, 7
- rhamnogalacturonan type I degradation II (bacteria): 3, 1
- peptidoglycan biosynthesis I (meso-diaminopimelate containing): 3, 2
- D-galactonate degradation: 3, 5
- pyrimidine ribonucleosides salvage I: 3, 2
- glycerol degradation I: 3, 3
- L-serine biosynthesis I: 3, 3
- UTP and CTP de novo biosynthesis: 3, 5
- glutathione-peroxide redox reactions: 3, 1
- molybdenum cofactor biosynthesis: 3, 5
- S-adenosyl-L-methionine cycle II: 3, 4
- fatty acid biosynthesis initiation I: 3, 5
- L-serine degradation: 3, 0
- L-cysteine degradation II: 3, 0
- benzoyl-CoA biosynthesis: 3, 3
- pyrimidine deoxyribonucleotides dephosphorylation: 3, 2
- thiamine salvage II: 3, 3
- tetrahydrofolate biosynthesis: 3, 4
- L-citrulline degradation: 3, 1
- ammonia assimilation cycle III: 3, 1
- 2-oxoglutarate decarboxylation to succinyl-CoA: 3, 8
- L-methionine degradation I (to L-homocysteine): 3, 2
- bis(guanylyl molybdopterin) cofactor sulfurylation: 3, 2
- assimilatory sulfate reduction III: 3, 12
- prenylated FMNH2 biosynthesis: 3, 1
- glycine betaine biosynthesis I (Gram-negative bacteria): 2, 4
- choline degradation I: 2, 4
- adenine and adenosine salvage II: 2, 1
- polyphosphate metabolism: 2, 3
- menaquinol-7 biosynthesis: 2, 1
- cytidylyl molybdenum cofactor sulfurylation: 2, 2
- pyruvate fermentation to (R)-acetoin II: 2, 9
- two-component alkanesulfonate monooxygenase: 2, 4
- N-end rule pathway I (prokaryotic): 2, 1
- pyruvate to cytochrome bd oxidase electron transfer: 2, 7
- N6-L-threonylcarbamoyladenosine37-modified tRNA biosynthesis: 2, 3
- superoxide radicals degradation: 2, 5
- 4-aminobutanoate degradation I: 2, 4
- Kdo transfer to lipid IVA (generic): 2, 2
- phosphatidylethanolamine biosynthesis I: 2, 3
- ribose phosphorylation: 2, 3
- bis(guanylyl molybdenum cofactor) biosynthesis: 2, 0
- L-alanine biosynthesis I: 2, 3
- 4-aminobenzoate biosynthesis: 2, 1
- 4-aminobenzoate biosynthesis II: 2, 1
- phosphatidylglycerol biosynthesis I (plastidic): 2, 3
- phosphatidylglycerol biosynthesis II (non-plastidic): 2, 3
- Entner-Doudoroff shunt: 2, 3
- spermidine biosynthesis I: 2, 3
- L-threonine biosynthesis: 2, 2
- L-cysteine degradation III: 2, 3
- L-homocysteine biosynthesis: 2, 4
- L-threonine degradation II: 2, 3
- allantoin degradation to ureidoglycolate I (urea producing): 2, 2
- L-methionine biosynthesis III: 2, 6
- ethylene glycol degradation: 2, 1
- guanine and guanosine salvage II: 2, 2
- myo-inositol biosynthesis: 2, 1
- tetrahydropteridine recycling: 2, 2
- L-cysteine biosynthesis I: 2, 4
- agarose degradation: 2, 2
- N-acetylglucosamine degradation I: 2, 1
- di-trans,poly-cis-undecaprenyl phosphate biosynthesis: 2, 3
- adenosine deoxyribonucleotides de novo biosynthesis: 2, 4
- guanosine deoxyribonucleotides de novo biosynthesis I: 2, 4
- 3-dehydroquinate biosynthesis I: 2, 6
- glycerophosphodiester degradation: 2, 3
- L-alanine degradation I: 2, 3
- CMP phosphorylation: 2, 2
- (Kdo)2-lipid A biosynthesis I: 2, 3
- indole-3-acetate biosynthesis IV (bacteria): 2, 1
- glycerol-3-phosphate to fumarate electron transfer: 2, 5
- acrylonitrile degradation I: 2, 1
- thioredoxin pathway: 2, 1
- lipoate biosynthesis and incorporation I: 2, 2
- manganese oxidation II: 2, 0
- L-cysteine biosynthesis III (from L-homocysteine): 2, 2
- S-methyl-5'-thioadenosine degradation III: 2, 3
- guanine and guanosine salvage: 2, 1
- NADH to cytochrome bd oxidase electron transfer I: 2, 34
- NADH to cytochrome bd oxidase electron transfer II: 2, 5
- succinate to cytochrome bd oxidase electron transfer: 2, 7
- thiamine salvage I: 2, 2
- methylsalicylate degradation: 2, 2
- (Kdo)2-lipid A biosynthesis (generic): 2, 3
- tetrahydrofolate salvage from 5,10-methenyltetrahydrofolate: 2, 4
- 4-amino-2-methyl-5-diphosphomethylpyrimidine biosynthesis: 2, 3
- hydroxymethylpyrimidine salvage: 2, 2
- thiamine diphosphate biosynthesis I (E. coli): 2, 3
- thiamine diphosphate biosynthesis II (Bacillus): 2, 3
- trehalose biosynthesis I: 2, 2
- L-glutamate biosynthesis I: 2, 0
- glutathione biosynthesis: 2, 3
- N-end rule pathway II (prokaryotic): 2, 1
- trans, trans-farnesyl diphosphate biosynthesis: 2, 3
- UDP-alpha-D-glucose biosynthesis I: 2, 2
- D-arabitol degradation: 2, 2
- D-xylose degradation I: 2, 2
- menaquinol-6 biosynthesis: 1, 1
- menaquinol-9 biosynthesis: 1, 1
- UDP-alpha-D-galactose biosynthesis: 1, 1
- menaquinol-8 biosynthesis: 1, 1
- L-aspartate degradation I: 1, 1
- L-aspartate biosynthesis: 1, 1
- 4-hydroxyphenylpyruvate biosynthesis: 1, 2
- D-malate degradation: 1, 1
- (S,S)-butanediol biosynthesis: 1, 2
- (S,S)-butanediol degradation: 1, 2
- bis(guanylyl tungstenpterin) cofactor biosynthesis: 1, 1
- L-alanine biosynthesis II: 1, 2
- guanylyl molybdenum cofactor biosynthesis: 1, 1
- UDP-alpha-D-galacturonate biosynthesis I (from UDP-D-glucuronate): 1, 2
- geranylgeranyl diphosphate biosynthesis: 1, 1
- L-malate degradation II: 1, 1
- PWY-8148: 1, 1
- L-glutamate degradation I: 1, 4
- cytidylyl molybdenum cofactor biosynthesis: 1, 1
- thiosulfate oxidation I (to tetrathionate): 1, 2
- cellulose biosynthesis: 1, 3
- pyrimidine nucleobases salvage I: 1, 1
- urea degradation II: 1, 4
- L-asparagine biosynthesis I: 1, 1
- fatty acid beta-oxidation III (unsaturated, odd number): 1, 1
- acetate formation from acetyl-CoA (succinate): 1, 2
- salicylate degradation I: 1, 2
- L-glutamine degradation II: 1, 2
- allantoin degradation to glyoxylate I: 1, 1
- pyrimidine nucleobases salvage II: 1, 1
- octaprenyl diphosphate biosynthesis: 1, 1
- indole-3-acetate biosynthesis V (bacteria and fungi): 1, 2
- PRPP biosynthesis: 1, 1
- L-alanine biosynthesis III: 1, 2
- L-asparagine degradation I: 1, 1
- fructose degradation: 1, 1
- adenine and adenosine salvage VI: 1, 1
- geranyl diphosphate biosynthesis: 1, 3
- L-glutamine degradation I: 1, 0
- arginine dependent acid resistance: 1, 1
- thiosulfate disproportionation IV (rhodanese): 1, 3
- long-chain fatty acid activation: 1, 1
- taurine degradation IV: 1, 1
- melibiose degradation: 1, 1
- ATP biosynthesis: 1, 4
- D-gluconate degradation: 1, 1
- 3-methylthiopropanoate biosynthesis: 1, 1
- glycine biosynthesis I: 1, 1
- UDP-alpha-D-glucuronate biosynthesis (from UDP-glucose): 1, 1
- pyridoxal 5'-phosphate biosynthesis II: 1, 3
- beta-alanine biosynthesis III: 1, 1
- PWY-8072: 1, 3